Exchange/demand reaction in Escherichia coli SE11
Subsystem of AGORA 1.03 Escherichia coli SE11, a genome-scale metabolic model of Escherichia coli SE11. It holds 234 reactions and 105 genes.

reaction | equation | compartment | EC | gene rule | PMID
Demand for ATP, Cytosolic | ATP + H2O -> ADP + H+ + phosphate | cytosol | - | - | -
exchange reaction for Pyridoxamine | Pyridoxamine <-> | extracellular space | - | 6666666.59080.peg.1905 or 6666666.59080.peg.2874 | -
exchange reaction for Pyridoxal | Pyridoxal <-> | extracellular space | - | 6666666.59080.peg.1905 or 6666666.59080.peg.2874 | -
exchange reaction for Pyridoxine | Pyridoxine <-> | extracellular space | - | 6666666.59080.peg.1905 or 6666666.59080.peg.2874 | -
DNA replication | -> DNA replication | cytosol | - | 6666666.59080.peg.2682 and 6666666.59080.peg.4213 and 6666666.59080.peg.3563 and 6666666.59080.peg.847 and 6666666.59080.peg.311 and (6666666.59080.peg.54 or 6666666.59080.peg.4588 or 6666666.59080.peg.5045) and 6666666.59080.peg.1311 and 6666666.59080.peg.3529 and 6666666.59080.peg.1472 and 6666666.59080.peg.4216 and 6666666.59080.peg.632 and 6666666.59080.peg.4325 and 6666666.59080.peg.4215 and 6666666.59080.peg.4455 and 6666666.59080.peg.2902 and 6666666.59080.peg.3521 | -
Protein biosynthesis | -> Protein biosynthesis | cytosol | - | (6666666.59080.peg.3367 or 6666666.59080.peg.4667) and 6666666.59080.peg.3798 and 6666666.59080.peg.3797 and 6666666.59080.peg.3802 and 6666666.59080.peg.3812 and 6666666.59080.peg.4738 and 6666666.59080.peg.687 and 6666666.59080.peg.3800 and 6666666.59080.peg.3810 and 6666666.59080.peg.3811 and 6666666.59080.peg.4456 and 6666666.59080.peg.1134 and 6666666.59080.peg.2057 and 6666666.59080.peg.3865 and 6666666.59080.peg.2052 and 6666666.59080.peg.3691 and 6666666.59080.peg.3821 and 6666666.59080.peg.3806 and 6666666.59080.peg.849 and 6666666.59080.peg.294 and 6666666.59080.peg.3562 and 6666666.59080.peg.3791 and 6666666.59080.peg.2053 and 6666666.59080.peg.1925 and 6666666.59080.peg.315 and 6666666.59080.peg.3795 and 6666666.59080.peg.3782 and 6666666.59080.peg.2217 and 6666666.59080.peg.3731 and 6666666.59080.peg.3809 and 6666666.59080.peg.4217 and 6666666.59080.peg.3730 and 6666666.59080.peg.4503 and 6666666.59080.peg.4145 and 6666666.59080.peg.2055 and 6666666.59080.peg.2054 and 6666666.59080.peg.1301 and 6666666.59080.peg.1095 and 6666666.59080.peg.3792 and 6666666.59080.peg.3813 and 6666666.59080.peg.4062 and 6666666.59080.peg.4737 and 6666666.59080.peg.3805 and 6666666.59080.peg.3804 and 6666666.59080.peg.146 and 6666666.59080.peg.3822 and 6666666.59080.peg.2569 and 6666666.59080.peg.3808 and 6666666.59080.peg.3803 and 6666666.59080.peg.3799 and 6666666.59080.peg.3796 and 6666666.59080.peg.3002 and 6666666.59080.peg.3147 and 6666666.59080.peg.2892 and 6666666.59080.peg.4801 and 6666666.59080.peg.4502 and 6666666.59080.peg.3801 and 6666666.59080.peg.3672 and 6666666.59080.peg.3814 and 6666666.59080.peg.3807 and 6666666.59080.peg.144 and 6666666.59080.peg.4061 and 6666666.59080.peg.3790 and 6666666.59080.peg.4739 and 6666666.59080.peg.4504 and 6666666.59080.peg.2288 and 6666666.59080.peg.3815 and 6666666.59080.peg.3092 and (6666666.59080.peg.447 or 6666666.59080.peg.3793) and 6666666.59080.peg.4144 and 6666666.59080.peg.3095 and 6666666.59080.peg.3788 and 6666666.59080.peg.3690 | -
RNA transcription | -> RNA transcription | cytosol | - | 6666666.59080.peg.3553 and 6666666.59080.peg.3565 and 6666666.59080.peg.4218 and 6666666.59080.peg.3789 and 6666666.59080.peg.3093 and 6666666.59080.peg.2829 and 6666666.59080.peg.4506 and 6666666.59080.peg.3057 and 6666666.59080.peg.4505 and 6666666.59080.peg.3676 | -
Boundary reactions, cytosol, leaves the system: 4-Hydroxy-benzyl alcohol; 5-deoxyribose; 5-Methylthio-D-ribose; S-Adenosyl-4-methylthio-2-oxobutanoate; Hydroquinone; Biotin; cardiolipin (tetratetradecanoyl, n-C14:0); cardiolipin (tetrahexadecanoyl, n-C16:0); cardiolipin (tetraoctadecanoyl, n-C18:0); cardiolipin (12-methyl-tetradecanoyl, anteiso-C15); cardiolipin (14-methyl-hexadecanoyl, anteiso-C17); cardiolipin (12-methyl-tridecanoyl, iso-C14); cardiolipin (13-methyl-tetradecanoyl, iso-C15); cardiolipin (14-methyl-pentadecanoyl, iso-C16); cardiolipin (15-methyl-hexadecanoyl, iso-C17); 5-Deoxyadenosine; KDO(2)-lipid IV(A) with laurate; teichuronic acid (GlcA + GalNac, 45 repeating unit).
Boundary reactions, cytosol, both ways: 4,5-dihydroxy-2,3-pentanedione; Produced biomass; Sulfur.
Boundary reactions, extracellular space, both ways: 1,5-Diaminopentane; 2-Dehydro-3-deoxy-D-gluconate; 2-Hydroxyphenylacetate; (3,4-dihydroxyphenyl)acetate; 3-Hydroxyphenylacetate; 3-(3-hydroxy-phenyl)propionate; 4-Aminobutanoate; 4-hydroxybenzoate; (4-hydroxyphenyl)acetaldehyde; 5-Methylthioadenosine; 7-Dehydrochenodeoxycholate; 3alpha,12alpha-Dihydroxy-7-oxo-5beta-cholanate; chenodeoxycholate; L-cysteate(1-); acetate; acetaldehyde; N-acetyl-D-glucosamine; Adenosine; Adenosylcobalamin; 2-Oxoglutarate; D-alanine; L-alanine; L-alanyl-L-aspartate; L-alanyl-L-glutamine; L-alanyl-L-glutamate; L-alanylglycine; L-alanyl-L-histidine; L-alanyl-L-leucine; L-alanyl-L-threonine; Allantoin; L-arabinose; Arbutin; L-argininium(1+); L-asparagine; arsenite; arsenate; L-aspartate(1-); Biotin; butanesulfonate; calcium(2+); Cob(I)alamin; Cob(II)alamin; Cadmium; cellobiose; L-cysteinylglycine; Choline; Cholate; trans-Cinnamate; Citrate; Chloride; carbon dioxide; Co2+; L-Carnitine; cytosine; crotonobetaine; Cu2+; Cyanate; L-cysteine; Cytidine; 2-deoxyadenosine; Deoxycytidine; laurate; glycochenodeoxycholate; Deoxyguanosine; 2,3-dihydroxicinnamic acid; 3-(2,3-Dihydroxyphenyl)propanoate; Diacetyl; Deoxyinosine; Dimethyl sulfide; Dimethyl sulfoxide; 2-deoxy-D-ribose; Deoxyuridine; etha; ethanesulfonate; ethanol; Fe2+; Fe3+; Ferrichrome; Formate; D-Fructose; L-Fucose 1-phosphate; Fumarate; D-Glucose 6-phosphate; D-Galactose; D-Galactarate; D-Galactonate; galactitol; D-Galacturonate; D-Glucosamine; gamma-butyrobetaine; glycolaldehyde; glycocholate; D-glucose; D-gluconate; D-glucarate(2-); D-glucuronate; L-glutamine; L-glutamate(1-); Glycine; Glycyl-L-asparagine; Glycyl-L-aspartate; glycine betaine; Glycerol; Glycerol 3-phosphate; Gly-Cys; Glycyl-L-glutamine; Glycyl-L-glutamate; Glycylleucine; Glycyl-L-methionine; Glycylphenylalanine; Glycylproline; Glycyl-L-tyrosine; Guanosine; proton; Hydrogen; Water; Hydrogen sulfide; Hexadecanoate (n-C16:0); hexanesulfonate; Hg2+; L-histidine; Hypoxanthine; L-isoleucine; Indole; Inosine; Isethionic acid; potassium; (R)-lactate; (S)-lactate; Lactose; L-leucine; L-lysinium(1+); (S)-malate(2-); Maltose; Maltohexaose; maltotriose; D-Mannose; D-Mannose 6-phosphate; mannotriose (beta-1,4); Melibiose; D-Methionine; L-methionine; L-methionyl-L-alanine; L-methionine-R-sulfoxide; L-Methionine Sulfoxide; magnesium; Mn2+; D-Mannitol; 3-(n-Morpholino)Propanesulfonic Acid; methanesulfonate.
Boundary reactions, extracellular space, both ways: Sodium; Nicotinate; Ammonium; NMN; Nitrite; Nitrate; O2; octadecanoate (n-C18:0); Ornithine; oxalate(2-); phenylacetate; Lead; L-phenylalanine; hydrogenphosphate; (R)-Pantothenate; propionate; Diphosphate; Phenylpropanoate; L-proline; Putrescine; D-ribose; L-Rhamnose; Salicin; D-glucitol; selenate; selenite; D-serine; L-serine; Sulfite; sulfate; Spermidine; Succinate; Sucrose; sulfoacetate; Taurine; taurocholate; taurochenodeoxycholate; Thiamin; L-threonine; Thymidine; trimethylamine; Trimethylamine N-oxide; Trehalose; L-tryptophan; thiosulfate(2-); tetradecanoate (n-C14:0); tyraminium; L-tyrosine; uracil; Urea; Uridine; L-valine; Xanthine; xanthosine; aldehydo-D-xylose; Zinc.

Genes: 6666666.59080.peg.1905, 6666666.59080.peg.2874, 6666666.59080.peg.2682, 6666666.59080.peg.4213, 6666666.59080.peg.3563, 6666666.59080.peg.847, 6666666.59080.peg.311, 6666666.59080.peg.54, 6666666.59080.peg.4588, 6666666.59080.peg.5045, 6666666.59080.peg.1311, 6666666.59080.peg.3529, 6666666.59080.peg.1472, 6666666.59080.peg.4216, 6666666.59080.peg.632, 6666666.59080.peg.4325, 6666666.59080.peg.4215, 6666666.59080.peg.4455, 6666666.59080.peg.2902, 6666666.59080.peg.3521, 6666666.59080.peg.3367, 6666666.59080.peg.4667, 6666666.59080.peg.3798, 6666666.59080.peg.3797, 6666666.59080.peg.3802, 6666666.59080.peg.3812, 6666666.59080.peg.4738, 6666666.59080.peg.687, 6666666.59080.peg.3800, 6666666.59080.peg.3810, 6666666.59080.peg.3811, 6666666.59080.peg.4456, 6666666.59080.peg.1134, 6666666.59080.peg.2057, 6666666.59080.peg.3865, 6666666.59080.peg.2052, 6666666.59080.peg.3691, 6666666.59080.peg.3821, 6666666.59080.peg.3806, 6666666.59080.peg.849, 6666666.59080.peg.294, 6666666.59080.peg.3562, 6666666.59080.peg.3791, 6666666.59080.peg.2053, 6666666.59080.peg.1925, 6666666.59080.peg.315, 6666666.59080.peg.3795, 6666666.59080.peg.3782, 6666666.59080.peg.2217, 6666666.59080.peg.3731, 6666666.59080.peg.3809, 6666666.59080.peg.4217, 6666666.59080.peg.3730, 6666666.59080.peg.4503, 6666666.59080.peg.4145, 6666666.59080.peg.2055, 6666666.59080.peg.2054, 6666666.59080.peg.1301, 6666666.59080.peg.1095, 6666666.59080.peg.3792, 6666666.59080.peg.3813, 6666666.59080.peg.4062, 6666666.59080.peg.4737, 6666666.59080.peg.3805, 6666666.59080.peg.3804, 6666666.59080.peg.146, 6666666.59080.peg.3822, 6666666.59080.peg.2569, 6666666.59080.peg.3808, 6666666.59080.peg.3803, 6666666.59080.peg.3799, 6666666.59080.peg.3796, 6666666.59080.peg.3002, 6666666.59080.peg.3147, 6666666.59080.peg.2892, 6666666.59080.peg.4801, 6666666.59080.peg.4502, 6666666.59080.peg.3801, 6666666.59080.peg.3672, 6666666.59080.peg.3814, 6666666.59080.peg.3807, 6666666.59080.peg.144, 6666666.59080.peg.4061, 6666666.59080.peg.3790, 6666666.59080.peg.4739, 6666666.59080.peg.4504, 6666666.59080.peg.2288, 6666666.59080.peg.3815, 6666666.59080.peg.3092, 6666666.59080.peg.447, 6666666.59080.peg.3793, 6666666.59080.peg.4144, 6666666.59080.peg.3095, 6666666.59080.peg.3788, 6666666.59080.peg.3690, 6666666.59080.peg.3553, 6666666.59080.peg.3565, 6666666.59080.peg.4218, 6666666.59080.peg.3789, 6666666.59080.peg.3093, 6666666.59080.peg.2829, 6666666.59080.peg.4506, 6666666.59080.peg.3057, 6666666.59080.peg.4505, 6666666.59080.peg.3676